947_or_mb1_mdr_rdr_dp_mb2_lib_bz_fix (JorgeAEP/JorgeEspejel_MasterThesis): Transport, solvent extrusion
Organism: an organism or community that the file does not name
17 reactions and 9 genes.
The model file names no subsystems; reactions are grouped by the subsystem or pathway that their identifiers have in BiGG, VMH, KEGG or MetaCyc, so a group may be only a fragment of its pathway.

reaction | equation | compartment | EC | gene rule | PMID
Ampicilin  transport out via proton antiport TtgABC system  cytoplasmexternal | Ampicillin [cytosol] + H+ [periplasm] -> Ampicillin [extracellular space] + H+ [cytosol] | several | - | (BCAAOG_01451 and BCAAOG_01452) or (BCAAOG_03061 and BCAAOG_03295) | -
Ampicilin  transport out via proton antiport TtgABC system  periplasmexternal | Ampicillin [periplasm] + H+ [periplasm] -> Ampicillin [extracellular space] + H+ [cytosol] | several | - | (BCAAOG_01451 and BCAAOG_01452) or (BCAAOG_03061 and BCAAOG_03295) | -
Chloramphenicol extrusion | Chloramphenicol [cytosol] + H+ [periplasm] -> Chloramphenicol [extracellular space] + H+ [cytosol] | several | - | (BCAAOG_01451 and BCAAOG_01452) or (BCAAOG_03061 and BCAAOG_03295) | -
Formaldehyde extrusion pump | Formaldehyde [cytosol] + H+ [periplasm] -> Formaldehyde [extracellular space] + H+ [cytosol] | several | - | BCAAOG_00442 and BCAAOG_00443 and BCAAOG_00444 | -
Formaldehyde extrusion  pp | Formaldehyde [cytosol] + H+ [periplasm] -> Formaldehyde [periplasm] + H+ [cytosol] | several | - | BCAAOG_01406 | -
Indole 3 acetic acid export  periplasm | H+ [periplasm] + Indole 3 acetate [cytosol] -> H+ [cytosol] + Indole 3 acetate [periplasm] | several | - | - | -
Indole transport out via proton antiport  cytosolexternal | H+ [periplasm] + Indole [cytosol] -> H+ [cytosol] + Indole [extracellular space] | several | - | (BCAAOG_01451 and BCAAOG_01452) or (BCAAOG_03061 and BCAAOG_03295) | -
Indole transport out via proton antiport  periplasmexternal | H+ [periplasm] + Indole [periplasm] -> H+ [cytosol] + Indole [extracellular space] | several | - | (BCAAOG_01451 and BCAAOG_01452) or (BCAAOG_03061 and BCAAOG_03295) | -
M xylene  transport out via proton antiport  cytosolexternal | H+ [periplasm] + M-Xylene [cytosol] -> H+ [cytosol] + M-Xylene [extracellular space] | several | - | (BCAAOG_01451 and BCAAOG_01452) or (BCAAOG_03061 and BCAAOG_03295) | -
M xylene transport out via proton antiport  periplasmexternal | H+ [periplasm] + M-Xylene [periplasm] -> H+ [cytosol] + M-Xylene [extracellular space] | several | - | (BCAAOG_01451 and BCAAOG_01452) or (BCAAOG_03061 and BCAAOG_03295) | -
P xylene  transport out via proton antiport  cytosolexternal | H+ [periplasm] + P-methyltoluene [cytosol] -> H+ [cytosol] + P-methyltoluene [extracellular space] | several | - | (BCAAOG_01451 and BCAAOG_01452) or (BCAAOG_03061 and BCAAOG_03295) | -
P xylene transport out via proton antiport  periplasmexternal | H+ [periplasm] + P-methyltoluene [periplasm] -> H+ [cytosol] + P-methyltoluene [extracellular space] | several | - | (BCAAOG_01451 and BCAAOG_01452) or (BCAAOG_03061 and BCAAOG_03295) | -
Toluene  transport out via proton antiport  cytosolexternal | H+ [periplasm] + Toluene [cytosol] -> H+ [cytosol] + Toluene [extracellular space] | several | - | (BCAAOG_01451 and BCAAOG_01452) or (BCAAOG_03061 and BCAAOG_03295) | -
Toluene  transport out via proton antiport  cytosolperiplasm | H+ [periplasm] + Toluene [cytosol] -> H+ [cytosol] + Toluene [periplasm] | several | - | BCAAOG_00278 | -
Toluene transport out via proton antiport  periplasmexternal | H+ [periplasm] + Toluene [periplasm] -> H+ [cytosol] + Toluene [extracellular space] | several | - | (BCAAOG_01451 and BCAAOG_01452) or (BCAAOG_03061 and BCAAOG_03295) | -
Tetracycline transport via TtgABC  system | H+ [periplasm] + Tetracycline [cytosol] -> H+ [cytosol] + Tetracycline [extracellular space] | several | - | (BCAAOG_01451 and BCAAOG_01452) or (BCAAOG_03061 and BCAAOG_03295) | -
Tetracycline Efflux  MSF | H+ [periplasm] + Tetracycline [cytosol] -> H+ [cytosol] + Tetracycline [periplasm] | several | - | BCAAOG_00278 | -